KBase model GCF_001618885.1: Cysteine and methionine metabolism
Organism: Staphylococcus condimenti
14 reactions and 14 genes.
The model file names no subsystems; reactions are grouped by the subsystem or pathway that their identifiers have in BiGG, VMH, KEGG or MetaCyc, so a group may be only a fragment of its pathway.

1. acetyl-CoA:L-serine O-acetyltransferase (rxn00423_c0), EC 2.3.1.30
   Acetyl-CoA + L-Serine => CoA + O-Acetyl-L-serine  (cytosol)
   Genes: A4G25_RS06740 and A4G25_RS03810
   KEGG R00586

2. O3-acetyl-L-serine:hydrogen-sulfide 2-amino-2-carboxyethyltransferase (rxn00649_c0), EC 2.5.1.47, 2.5.1.65
   H2S + O-Acetyl-L-serine => Acetate + L-Cysteine  (cytosol)
   Genes: A4G25_RS06925
   KEGG R00897

3. L-Cysteine hydrogen-sulfide-lyase (deaminating; pyruvate-forming) (rxn00566_c0), EC 4.1.99.1, 4.4.1.1, 4.4.1.28
   H2O + L-Cysteine => NH3 + Pyruvate + H+ + H2S  (cytosol)
   Genes: A4G25_RS07300 or A4G25_RS07755
   KEGG R00782

4. O4-succinyl-L-homoserine:hydrogen sulfide S-(3-amino-3-carboxypropyl)transferase (rxn05957_c0), EC 2.5.1.-, 2.5.1.48
   H2S + O-Succinyl-L-homoserine => Succinate + Homocysteine  (cytosol)
   Genes: A4G25_RS02455
   KEGG R01288

5. 5-Methyltetrahydropteroyltri-L-glutamate:L-homocysteine S-methyltransferase (rxn03052_c0), EC 2.1.1.14
   Homocysteine + 5-Methyltetrahydropteroyltri-L-glutamate <=> L-Methionine + Tetrahydropteroyltri-L-glutamate  (cytosol)
   Genes: A4G25_RS07765
   KEGG R04405

6. ATP:L-methionine S-adenosyltransferase (rxn00126_c0), EC 2.5.1.6
   H2O + ATP + L-Methionine => Phosphate + PPi + S-Adenosyl-L-methionine + H+  (cytosol)
   Genes: A4G25_RS00585
   KEGG R00177

7. S-Adenosyl-L-methionine:DNA (cytosine-5-)-methyltransferase (rxn06799_c0), EC 2.1.1.37
   S-Adenosyl-L-methionine + DNA cytosine => S-Adenosyl-homocysteine + H+ + DNA 5-methylcytosine  (cytosol)
   Genes: A4G25_RS00490
   KEGG R04858

8. S-Adenosyl-L-homocysteine homocysteinylribohydrolase (rxn00143_c0), EC 3.2.2.9
   H2O + S-Adenosyl-homocysteine <=> Adenine + S-Ribosylhomocysteine  (cytosol)
   Genes: A4G25_RS01365
   KEGG R00194

9. Methylthioadenosine methylthioribohydrolase (rxn01021_c0), EC 3.2.2.16, 3.2.2.9
   H2O + 5-Methylthioadenosine <=> Adenine + 5-Methylthio-D-ribose  (cytosol)
   Genes: A4G25_RS01365
   KEGG R01401

10. L-methionine:oxidized-thioredoxin S-oxidoreductase (rxn06077_c0), EC 1.8.4.13, 1.8.4.14
   H2O + L-Methionine + trdox <=> L-Methionine S-oxide + trdrd  (cytosol)
   Genes: A4G25_RS02135 and A4G25_RS02445 and A4G25_RS08740
   KEGG R02025

11. O-acetyl-L-homoserine acetate-lyase (L-homocysteine forming) (rxn06078_c0)
   H2S2O3 + O-Acetyl-L-homoserine + trdrd => Acetate + H+ + Sulfite + Homocysteine + trdox  (cytosol)
   Genes: A4G25_RS02455
   KEGG R02026

12. 5-Methyltetrahydrofolate:L-homocysteine S-methyltransferase (rxn00693_c0), EC 2.1.1.13
   Homocysteine + 5-Methyltetrahydrofolate => L-Methionine + Tetrahydrofolate  (cytosol)
   KEGG R00946

13. O-acetyl-L-homoserine:hydrogen sulfide S-(3-amino-3-carboxypropyl)transferase (rxn00952_c0), EC 2.5.1.49, 4.2.99.10
   H2S + O-Acetyl-L-homoserine => Acetate + Homocysteine  (cytosol)
   Genes: A4G25_RS02455
   KEGG R01287

14. Succinyl-CoA:L-homoserine O-succinyltransferase (rxn01304_c0), EC 2.3.1.46
   Succinyl-CoA + L-Homoserine => CoA + O-Succinyl-L-homoserine  (cytosol)
   Genes: A4G25_RS02450
   KEGG R01777